beta-Alanine metabolism in Lactobacillus buchneri CD034
Subsystem of Path2Models BMID000000142799, a genome-scale metabolic model of Lactobacillus buchneri CD034. It holds 2 reactions and 1 gene.
The model assigns no subsystems; reactions are grouped by the KEGG pathway of their KEGG reaction, so a group may be only a fragment of its pathway. Arrows are two-way because the pipeline did not curate directions.

1. beta-alanine:2-oxoglutarate aminotransferase (MNXR32735_i), EC 2.6.1.19, 2.6.1.55
   3-oxopropanoate + L-glutamate <-> beta-alanine zwitterion + 2-oxoglutarate  (intracellular)
   Genes: LBUCD034_2418

2. L-Alanine:3-oxopropanoate aminotransferase (MNXR738_i), EC 2.6.1.18
   3-oxopropanoate + L-alanine zwitterion <-> beta-alanine zwitterion + pyruvate  (intracellular)
   Genes: LBUCD034_2418